One subsystem of AGORA 1.03 Bacteroides sp. D20, a genome-scale metabolic model of Bacteroides sp. D20: 3 reactions and 31 genes.

1. b-galactosidase, EC 3.2.1.108, 3.2.1.23
   Water + Lactose -> D-Galactose + D-glucose  (cytosol)
   Genes: (585543.3.peg.1443 and 585543.3.peg.1446) or 585543.3.peg.1521 or (585543.3.peg.1522 and 585543.3.peg.1523) or 585543.3.peg.1530 or (585543.3.peg.1658 and 585543.3.peg.528) or 585543.3.peg.1758 or 585543.3.peg.1898 or 585543.3.peg.1904 or 585543.3.peg.1906 or 585543.3.peg.1953 or (585543.3.peg.1990 and 585543.3.peg.1991) or (585543.3.peg.2277 and 585543.3.peg.2278 and 585543.3.peg.2279 and 585543.3.peg.84) or 585543.3.peg.2370 or 585543.3.peg.2379 or 585543.3.peg.2606 or 585543.3.peg.3578

2. Galactokinase
   ATP + D-Galactose -> ADP + (2R,3R,4S,5R,6R)-3,4,5-trihydroxy-6-(hydroxymethyl)oxan-2-yl phosphate + proton  (cytosol)
   Genes: 585543.3.peg.979

3. UDPglucose 4-Epimerase, EC 5.1.3.2
   UDPglucose <-> UDP-D-galactose(2-)  (cytosol)
   Genes: 585543.3.peg.1135 or 585543.3.peg.200 or 585543.3.peg.2907 or 585543.3.peg.3088 or 585543.3.peg.3207 or 585543.3.peg.3471 or 585543.3.peg.3485

Genes: 585543.3.peg.979, 585543.3.peg.1443, 585543.3.peg.1446, 585543.3.peg.1521, 585543.3.peg.1522, 585543.3.peg.1523, 585543.3.peg.1530, 585543.3.peg.1658, 585543.3.peg.528, 585543.3.peg.1758, 585543.3.peg.1898, 585543.3.peg.1904, 585543.3.peg.1906, 585543.3.peg.1953, 585543.3.peg.1990, 585543.3.peg.1991, 585543.3.peg.2277, 585543.3.peg.2278, 585543.3.peg.2279, 585543.3.peg.84, 585543.3.peg.2370, 585543.3.peg.2379, 585543.3.peg.2606, 585543.3.peg.3578, 585543.3.peg.1135, 585543.3.peg.200, 585543.3.peg.2907, 585543.3.peg.3088, 585543.3.peg.3207, 585543.3.peg.3471, 585543.3.peg.3485

Subsystem: Galactose metabolism